akk_GCF_018847155.1 (Zhangjyfree/fast-mic-manuscript): 6-hydroxymethyl-dihydropterin diphosphate biosynthesis I
Organism: an organism or community that the file does not name
6 reactions and 1 gene.

- H2O + GTP => 2 H+ + Formate + 7,8-Dihydroneopterin 3'-triphosphate in the cytosol. GTP 7,8-8,9-dihydrolase (EC 3.5.4.16), encoded by NZ_CP072024_1_149.
- H2O + Formamidopyrimidine nucleoside triphosphate <=> H+ + Formate + 2,5-Diaminopyrimidine nucleoside triphosphate in the cytosol. formamidopyrimidine nucleoside triphosphate amidohydrolase (EC 3.5.4.16), encoded by NZ_CP072024_1_149.
- 2,5-Diaminopyrimidine nucleoside triphosphate <=> 2,5-Diamino-6-(5'-triphosphoryl-3',4'-trihydroxy-2'-oxopentyl)- amino-4-oxopyrimidine in the cytosol. 2,5-Diaminopyrimidine nucleoside triphosphate mutase (EC 3.5.4.16), encoded by NZ_CP072024_1_149.
- 2,5-Diamino-6-(5'-triphosphoryl-3',4'-trihydroxy-2'-oxopentyl)- amino-4-oxopyrimidine => H2O + 7,8-Dihydroneopterin 3'-triphosphate in the cytosol. 2-Amino-4-hydroxy-6-(erythro-1,2,3-trihydroxypropyl) dihydropteridine triphosphate hydrolase (EC 3.5.4.16), encoded by NZ_CP072024_1_149.
- H2O + GTP => H+ + Formamidopyrimidine nucleoside triphosphate in the cytosol. GTP 8,9-hydrolase (EC 3.5.4.16), encoded by NZ_CP072024_1_149.
- Dihydroneopterin => Glycolaldehyde + 6-hydroxymethyl dihydropterin in the cytosol. 2-amino-4-hydroxy-6-(D-erythro-1,2,3-trihydroxypropyl)-7,8-dihydropteridine glycolaldehyde-lyase (EC 4.1.2.25), no gene assigned.